Pathway: Nitrogen metabolism - Devosia sp. MC521
KEGG pathway devo00910
Organism: Devosia sp. MC521 (Prokaryotes > Bacteria > Alphaproteobacteria > Devosia)
Genes are placed on KEGG's reference pathway by orthology. The organism may not use every step.
Class: Metabolism > Energy metabolism

The biological process of the nitrogen cycle is a complex interplay among different microorganisms catalyzing different reactions, where nitrogen is found in various oxidation states ranging from +5 in nitrate to -3 in ammonia. The core nitrogen cycle involves four reduction pathways and two oxidation pathways. Nitrogen fixation is the process of reducing atmospheric molecular nitrogen to ammonia, a biologically useful reduced form incorporated into amino acids and other vital compounds. The ability of fixing atmospheric nitrogen by the nitrogenase enzyme complex is present in restricted prokaryotes (diazotrophs). The other reduction pathways are assimilatory nitrate reduction and dissimilatory nitrate reduction both for conversion to ammonia, and denitrification. Denitrification is a respiration in which nitrate or nitrite is reduced as a terminal electron acceptor under low oxygen or anoxic conditions, producing gaseous nitrogen compounds (N2, NO and N2O) to the atmosphere. The two oxidation pathways are nitrification and anaerobic ammonium oxidation (anammox). Nitrification is the oxidation of ammonia (NH3) with oxygen into nitrite followed by the oxidation of nitrite into nitrate. The first step is performed by ammonia-oxidizing microorganisms (e.g., Nitrosomonas and Nitrosococcus) and the second step by nitrite-oxidizing microorganisms (e.g., Nitrobacter). Anammox is a biochemical process of oxidizing ammonium (NH4+) into dinitrogen gas (N2) using nitrite as an electron acceptor. It occurs in the anammoxosome, a membrane bound compartment inside the cytoplasm, of anammox bacteria (e.g., Planctomycetes).

Reactions:
Ammonia => L-Glutamine. ATP + L-Glutamate + Ammonia <=> ADP + Orthophosphate + L-Glutamine (R00253, EC 6.3.1.2). Catalysed by glutamine synthetase: glnA (H4N61_07135).
L-Glutamate <=> Ammonia. L-Glutamate + NAD+ + H2O <=> 2-Oxoglutarate + Ammonia + NADH + H+ (R00243, EC 1.4.1.2). Catalysed by glutamate dehydrogenase: H4N61_04170.
L-Glutamate <=> Ammonia. L-Glutamate + NADP+ + H2O <=> 2-Oxoglutarate + Ammonia + NADPH + H+ (R00248, EC 1.4.1.13, 1.4.1.4). Catalysed by glutamate dehydrogenase (NADP+): H4N61_12195; glutamate synthase (NADPH) large chain: gltB (H4N61_15090); glutamate synthase (NADPH) small chain: H4N61_15085.
L-Glutamine => L-Glutamate. 2 L-Glutamate + NADP+ <=> L-Glutamine + 2-Oxoglutarate + NADPH + H+ (R00114, EC 1.4.1.13). Catalysed by glutamate synthase (NADPH) large chain: gltB; glutamate synthase (NADPH) small chain: H4N61_15085.
CO2 => HCO3-. HCO3- + H+ <=> CO2 + H2O (R10092, EC 4.2.1.1). Catalysed by carbonic anhydrase: H4N61_01910, H4N61_16625; carbonic anhydrase: H4N61_00830.
Formamide => Ammonia + Formate. Formamide + H2O <=> Formate + Ammonia (R00524, EC 3.5.1.49). Catalysed by formamidase: H4N61_07265.
